Xenobiotics metabolism in Cutibacterium acnes HL005PA2
Subsystem of AGORA2 Cutibacterium acnes HL005PA2, a genome-scale metabolic model of Cutibacterium acnes HL005PA2, version 2.01. It holds 37 reactions and 27 genes.

1. alcophosphamide:NAD+ oxidoreductase
   Aldophosphamide + H+ + NADH <=> Alcophosphamide + NAD+  (cytosol)
   Genes: HMPREF9595_RS08780 or HMPREF9595_RS10495 or WP_002529727.1 or HMPREF9595_RS04525 or WP_002515577.1 or HMPREF9595_RS07010

2. 2-carboxybenzaldehyde dehydrogenase
   H2O + NAD+ + o-Formylbenzoic acid <=> 2 H+ + NADH + Phthalate  (cytosol)
   Genes: WP_011183651.1 or HMPREF9595_RS05950

3. 2-Hydroxy-6-oxo-6-(2-carboxyphenyl)-hexa-2,4-dienoate hydrolase
   2-Hydroxy-6-oxo-6-(2-carboxyphenyl)-hexa-2,4-dienoate + H2O <=> H+ + 2-Oxopent-4-enoate + Phthalate  (cytosol)
   Genes: HMPREF9595_RS06410

4. 2-Hydroxy-6-oxo-(2-aminophenyl)-hexa-2,4-dienoate benzoylhydrolase
   2-Hydroxy-6-oxo-(2-aminophenyl)-hexa-2,4-dienoate + H2O <=> anthranilate + H+ + 2-Oxopent-4-enoate  (cytosol)
   Genes: HMPREF9595_RS06410

5. 2-Hydroxy-6-oxo-octa-2,4-dienoate acylhydrolase
   2-Hydroxy-6-oxo-octa-2,4-dienoate + H2O <=> H+ + 2-Oxopent-4-enoate + Propionate  (cytosol)
   Genes: HMPREF9595_RS06410

6. cis-1,2-dihydronaphthalene-1,2-diol:NAD+ 1,2-oxidoreductase
   cis-1,2-Dihydroxy-1,2-dihydro-8-methylnaphthalene + NAD+ <=> 1,2-Dihydroxy-8-methylnaphthalene + H+ + NADH  (cytosol)
   Genes: WP_002516954.1

7. Acetyl-CoA:chloramphenicol O3-acetyltransferase
   Acetyl-CoA + Chloramphenicol <=> Chloramphenicol 3-acetate + CoA  (cytosol)
   Genes: HMPREF9595_RS09500

8. cis-1,2-dihydronaphthalene-1,2-diol:NAD+ 1,2-oxidoreductase
   cis-1,2-Dihydroxy-1,2-dihydro-7-hydroxymethylnaphthalene + NAD+ <=> 1,2-Dihydroxy-7-hydroxymethylnaphthalene + H+ + NADH  (cytosol)
   Genes: WP_002516954.1

9. cis-1,2-dihydronaphthalene-1,2-diol:NAD+ 1,2-oxidoreductase
   cis-1,2-Dihydronaphthalene-1,2-diol + NAD+ <=> Naphthalene-1,2-Diol + H+ + NADH  (cytosol)
   Genes: WP_002516954.1

10. cis-3-Chloro-2-propene-1-ol:NAD+ oxidoreductase
   cis-3-Chloro-2-propene-1-ol + NAD+ <=> cis-3-Chloroallyl aldehyde + H+ + NADH  (cytosol)
   Genes: HMPREF9595_RS10495 or HMPREF9595_RS08780 or WP_002515577.1 or HMPREF9595_RS07010 or HMPREF9595_RS04525 or WP_002529727.1

11. Cyromazine hydrolase
   Cyclopropylmelamine + H2O + H+ <=> N-Cyclopropylammeline + Ammonium  (cytosol)
   Genes: HMPREF9595_RS01895

12. N-Cyclopropylammeline Hydrolase
   N-Cyclopropylammeline + H2O + H+ <=> N-Cyclopropylammelide + Ammonium  (cytosol)
   Genes: HMPREF9595_RS01895

13. N-Cyclopropylammelide Hydrolase
   N-Cyclopropylammelide + H2O + H+ <=> Cyanuric acid + Cyclopropylamine  (cytosol)
   Genes: HMPREF9595_RS01895

14. Dichloromethane chloride-lyase (chloride-hydrolysing)
   Dichloromethane + H2O <=> 2 Hydrochloric Acid + formaldehyde  (cytosol)
   Genes: HMPREF9595_RS05350

15. formaldehyde:NAD+ oxidoreductase (mycothiol-formylating)
   formaldehyde + Mycothiol + NAD+ <=> H+ + NADH + S-Formylmycothiol  (cytosol)
   Genes: HMPREF9595_RS05950 or WP_011183651.1

16. 5-deoxy-5-fluorocytidine aminohydrolase
   5-Deoxy-5-fluorocytidine + H2O + H+ <=> 5-Deoxy-5-fluorouridine + Ammonium  (cytosol)
   Genes: HMPREF9595_RS00595

17. 2,6-dioxo-6-phenylhexanoate:NADP+ delta2-oxidoreductase
   2,6-Dioxo-6-phenylhexanoate + NADP+ <=> 2,6-Dioxo-6-phenylhexa-3-enoate + H+ + NADPH  (cytosol)
   Genes: HMPREF9595_RS09440

18. 5-fluorouridine monophosphate:diphosphate phospho-alpha-D-ribosyl-transferase
   5-Fluorouracil + H+ + 5-Phospho-alpha-D-ribose 1-diphosphate <=> 5-Fluorouridine monophosphate + Diphosphate  (cytosol)
   Genes: WP_002545370.1 or WP_002519427.1 or HMPREF9595_RS01785

19. ATP:guanidinoethyyl-methyl-phosphate phosphotransferase
   ATP + Guanidinoethyl methyl phosphate <=> ADP + H+ + N-Phosphoguanidinoethyl methyl phosphate  (cytosol)
   Genes: HMPREF9595_RS06060

20. 3-(hydroxyamino)phenol hydroxymutase
   3-Hydroxyaminophenol <=> Aminohydroquinone  (cytosol)
   Genes: WP_002515787.1

21. Trichloroethanol:NAD+ Oxidoreductase, EC 1.1.1.1
   Chloral Hydrate + H+ + NADH => Trichloroethanol + H2O + NAD+  (cytosol)
   Genes: HMPREF9595_RS04525 or WP_002515577.1 or HMPREF9595_RS07010 or WP_002529727.1 or HMPREF9595_RS08780 or HMPREF9595_RS10495

22. 4-Hydroxymethylsalicylaldehyde: NAD+ Oxidoreductase
   2-Hydroxy-4-hydroxymethyl-benzaldehyde + H2O + NAD+ <=> 4-Hydroxymethylsalicylate + 2 H+ + NADH  (cytosol)
   Genes: HMPREF9595_RS05950 or WP_011183651.1

23. 1-Hydroxy-2-naphthaldehyde: NAD+ Oxidoreductase
   1-Hydroxy-2-naphthaldehyde + H2O + NAD+ <=> 1-Hydroxy-2-naphthoate + 2 H+ + NADH  (cytosol)
   Genes: WP_011183651.1 or HMPREF9595_RS05950

24. 4-hydroxy-5-phenyltetrahydro-1,3-oxazin-2-one:NAD+ oxidoreductase
   4-Hydroxy-5-phenyltetrahydro-1,3-oxazin-2-one + NAD+ <=> 5-Phenyl-1,3-oxazinane-2,4-dione + H+ + NADH  (cytosol)
   Genes: WP_002529727.1 or HMPREF9595_RS07010 or WP_002515577.1 or HMPREF9595_RS04525 or HMPREF9595_RS10495 or HMPREF9595_RS08780

25. 4-Isopropenyl-2-oxy-cyclohexanecarboxyl-CoA Hydrolase
   4-Isopropenyl-2-ketocyclohexane-1-carboxyl-CoA + H2O <=> 3-Isopropenylpimelyl-CoA + H+  (cytosol)
   Genes: HMPREF9595_RS06410

26. ATP:5-methyldeoxycytidine-5-phosphate phosphotransferase
   ATP + Deoxy-5-methylcytidylate <=> 5-Methyldeoxycytidine diphosphate + ADP  (cytosol)
   Genes: WP_002519292.1

27. 3-Methylsalicylaldehyde: NAD+ Oxidoreductase
   H2O + 2-Hydroxy-3-methylbenzaldehyde + NAD+ <=> 3-Methylsalicylate + 2 H+ + NADH  (cytosol)
   Genes: HMPREF9595_RS05950 or WP_011183651.1

28. 1-Naphthaldehyde: NAD+ Oxidoreductase
   1-Naphthaldehyde + H2O + NAD+ <=> alpha-Naphthoic acid + 2 H+ + NADH  (cytosol)
   Genes: HMPREF9595_RS05950 or WP_011183651.1

29. 2-Naphthaldehyde: NAD+ Oxidoreductase
   2-Naphthaldehyde + H2O + NAD+ <=> beta-Naphthoic acid + 2 H+ + NADH  (cytosol)
   Genes: WP_011183651.1 or HMPREF9595_RS05950

30. 6-oxocyclohex-1-ene-1-carbonyl-CoA hydrolase (decyclizing)
   6-Ketoxycyclohex-1-ene-1-carboxyl-CoA + 2 H2O <=> 3-Hydroxypimelyl-CoA + H+  (cytosol)
   Genes: HMPREF9595_RS06410

31. 6-Oxo-2-hydroxy-7-(4-chlorophenyl)-3,8,8-trichloroocta-2E,4E,7E-trienoate hydrolase
   6-Oxo-2-hydroxy-7-(4-chlorophenyl)-3,8,8-trichloroocta-2E,4E,7E- trienoate + H2O <=> 2-(4-Chlorophenyl)-3,3-dichloropropenoate + H+ + 2-Hydroxy-3-chloropenta-2,4-dienoate  (cytosol)
   Genes: HMPREF9595_RS06410

32. Pentanamide amidohydrolase
   H2O + Pentanamide <=> Valeric Acid + Ammonium  (cytosol)
   Genes: WP_002517154.1 or WP_002517224.1

33. 2-phenyl-1,3-propanediol monocarbamate:NAD+ oxidoreductase
   2-Phenyl-1,3-propanediol monocarbamate + NAD+ <=> 3-Carbamoyl-2-phenylpropionaldehyde + H+ + NADH  (cytosol)
   Genes: HMPREF9595_RS10495 or HMPREF9595_RS08780 or WP_002529727.1 or HMPREF9595_RS07010 or WP_002515577.1 or HMPREF9595_RS04525

34. Styrene-oxide isomerase
   Styrene oxide <=> phenylacetaldehyde  (cytosol)
   Genes: WP_002515075.1

35. trans-3-Chloro-2-propene-1-ol:NAD+ oxidoreductase
   NAD+ + trans-3-Chloro-2-propene-1-ol <=> H+ + NADH + trans-3-Chloroallyl aldehyde  (cytosol)
   Genes: WP_002515577.1 or HMPREF9595_RS07010 or HMPREF9595_RS04525 or WP_002529727.1 or HMPREF9595_RS10495 or HMPREF9595_RS08780

36. 6-thioinosine 5-monophosphate:NAD+ oxidoreductase
   6-Thioinosine 5-monophosphate + H2O + NAD+ <=> 6-Thioxanthine 5-monophosphate + H+ + NADH  (cytosol)
   Genes: WP_002516050.1

37. ATP:viomycin O-phosphotransferase
   ATP + Viomycin <=> ADP + H+ + O-Phosphoviomycin  (cytosol)
   Genes: WP_002515033.1 or WP_002516137.1